One subsystem of Gut microbiome atlas model msp_0674, a genome-scale metabolic model of [Eubacterium] sp. 2789STDY5834909 (metagenomic species pangenome msp_0674): 11 reactions.
The model file names no subsystems; reactions are grouped by the subsystem or pathway that their identifiers have in BiGG, VMH, KEGG or MetaCyc, so a group may be only a fragment of its pathway.

- Pyruvate + Malonyl-CoA ⇌ Acetyl-CoA + Oxaloacetate in the cytosol. Malonyl-CoA:pyruvate carboxyltransferase (EC 2.1.3.1), no gene assigned.
- Acetate + Acetoacetyl-CoA ⇌ Acetyl-CoA + Acetoacetate in the cytosol. Acetoacetyl-CoA:acetate CoA-transferase (EC 2.8.3.8), no gene assigned.
- CoA + Propionyladenylate → AMP + Propionyl-CoA in the cytosol. Propinol adenylate:CoA ligase (AMP-forming) (EC 6.2.1.1, 6.2.1.17), no gene assigned.
- CoA + 2-Oxobutyrate + 2 Oxidizedferredoxin ⇌ CO2 + 2 H+ + Propionyl-CoA + 2 Reducedferredoxin in the cytosol. 2-oxobutanoate:ferredoxin 2-oxidoreductase (CoA-propanoylating) (EC 1.2.7.1, 1.2.7.2), no gene assigned.
- NADH + H+ + 2-Oxobutyrate → NAD + 2-Hydroxybutyrate in the cytosol. 2-Hydroxybutyrate:NAD+ oxidoreductase (EC 1.1.1.27), no gene assigned.
- Glycerone-phosphate → Phosphate + H+ + 2-Oxopropanal in the cytosol. Glycerone-phosphate phospho-lyase (EC 4.2.3.3), no gene assigned.
- ADP + Propionyl phosphate → ATP + H+ + Propionate in the cytosol. ATP:acetate phosphotransferase (EC 2.7.2.1, 2.7.2.15), no gene assigned.
- PPi + Propionyladenylate → ATP + H+ + Propionate in the cytosol. Propanoate:CoA ligase (AMP-forming) (EC 6.2.1.1, 6.2.1.17), no gene assigned.
- NADH + H+ + L-Lactaldehyde → NAD + 1,2-Propanediol in the cytosol. Propane-1,2-diol:NAD+ oxidoreductase (EC 1.1.1.77), no gene assigned.
- NADH + H+ + Propanal → NAD + Optal in the cytosol. Propane-1,3-diol:NAD+ 1-oxidoreductase (EC 1.1.1.202), no gene assigned.
- CoA + 2-Oxobutyrate → Formate + Propionyl-CoA in the cytosol. Acetyl-CoA:formate C-acetyltransferase (EC 2.3.1.54), no gene assigned.

Subsystem: Propanoate metabolism